KBase model GCF_000016285.1: Vitamin B6 metabolism
Organism: Allorhizobium ampelinum S4
11 reactions and 7 genes.
The model file names no subsystems; reactions are grouped by the subsystem or pathway that their identifiers have in BiGG, VMH, KEGG or MetaCyc, so a group may be only a fragment of its pathway.

- 1-deoxy-D-xylulose5-phosphate + 3-Amino-2-oxopropyl phosphate => 2 H2O + Phosphate + H+ + Pyridoxine phosphate in the cytosol. pyridoxine 5'-phosphate synthase (EC 2.6.99.2), encoded by AVI_RS11035.
- ATP + Pyridoxol <=> ADP + H+ + Pyridoxine phosphate in the cytosol. ATP:pyridoxine 5'-phosphotransferase (EC 2.7.1.-, 2.7.1.35), encoded by AVI_RS17280.
- O2 + Pyridoxine phosphate => Pyridoxal phosphate + H2O2 in the cytosol. Pyridoxine 5-phosphate:oxygen oxidoreductase (deaminating) (EC 1.4.3.5), encoded by AVI_RS04090.
- ATP + Pyridoxal <=> ADP + Pyridoxal phosphate + H+ in the cytosol. ATP:pyridoxal 5'-phosphotransferase (EC 2.7.1.35), encoded by AVI_RS17280.
- H2O + NAD + D-Erythrose4-phosphate => NADH + 2 H+ + 4-Phosphoerythronate in the cytosol. D-erythrose 4-phosphate:NAD+ oxidoreductase (EC 1.2.1.72), encoded by AVI_RS14400.
- NAD + 4-(Phosphonooxy)-threonine <=> NADH + H+ + 2-Amino-3-oxo-4-phosphonooxybutyrate in the cytosol. NAD-dependent threonine 4-phosphate dehydrogenase (EC 1.1.1.262), encoded by AVI_RS06030.
- H2O + 4-(Phosphonooxy)-threonine => Phosphate + 4-Hydroxy-L-threonine in the cytosol. O-Phospho-4-hydroxy-L-threonine phospho-lyase (adding water) (EC 4.2.3.1), encoded by AVI_RS04290.
- ATP + PM <=> ADP + H+ + Pyridoxamine phosphate in the cytosol. ATP:pyridoxal 5'-phosphotransferase (EC 2.7.1.35), encoded by AVI_RS17280.
- H2O + O2 + Pyridoxamine phosphate => NH3 + Pyridoxal phosphate + H2O2 in the cytosol. Pyridoxamine-5'-phosphate:oxygen oxidoreductase (deaminating) (EC 1.4.3.5), encoded by AVI_RS04090.
- 2-Oxoglutarate + 4-(Phosphonooxy)-threonine <=> L-Glutamate + 2-Oxo-3-hydroxy-4-phosphobutanoate in the cytosol. O-Phospho-4-hydroxy-L-threonine:2-oxoglutarate aminotransferase (EC 2.6.1.52), encoded by AVI_RS14250.
- L-Glutamine + Glyceraldehyde3-phosphate + D-Ribulose5-phosphate => 3 H2O + Phosphate + Pyridoxal phosphate + L-Glutamate + H+ in the cytosol. Pyridoxal 5-phosphate synthase, no gene assigned.

Genes: AVI_RS11035, AVI_RS14400, AVI_RS04090, AVI_RS06030, AVI_RS17280, AVI_RS04290, AVI_RS14250